One subsystem of Prevotella_sp._TF2-5_[PrespTF25_FD]-draft (thh32/MiMiC2), a genome-scale metabolic model of Prevotella sp.: 5 reactions and 1 gene.

1. alpha-D-Glucose 1-phosphate 1,6-phosphomutase, EC 5.4.2.2, 2.7.5.1
   Glucose-1-phosphate <=> D-glucose-6-phosphate  (cytosol)
   Genes: scaffold00006_104575_103238

2. D-Ribose 1,5-phosphomutase, EC 5.4.2.2, 2.7.5.1
   Ribose 1-phosphate <=> ribose-5-phosphate  (cytosol)
   Genes: scaffold00006_104575_103238

3. alpha-D-Hexose 1-phosphate 1,6-phosphomutase, EC 5.4.2.2, 2.7.5.1
   alpha-D-Hexose 1-phosphate <=> alpha-D-Hexose 6-phosphate  (cytosol)
   Genes: scaffold00006_104575_103238

4. alpha-D-glucose 1,6-phosphomutase, EC 5.4.2.2, 2.7.5.1
   Glucose-1-phosphate <=> beta-D-Glucose 6-phosphate  (cytosol)
   Genes: scaffold00006_104575_103238

5. D-Ribose 1,5-phosphomutase, EC 5.4.2.2, 2.7.5.1
   Ribose 1-phosphate <=> alpha-D-Ribose 5-phosphate  (cytosol)
   Genes: scaffold00006_104575_103238

Subsystem: CDP-6-deoxy-D-gulose biosynthesis